Peroxisome - Pandoraea sp. XJJ-1
KEGG pathway panx04146
Organism: Pandoraea sp. XJJ-1 (Prokaryotes > Bacteria > Betaproteobacteria > Pandoraea)
The steps and any description are KEGG's general ones. This genome's genes are matched to them by orthology.
Only part of this genome's gene assignments is listed here.
Class: Cellular Processes > Transport and catabolism

## Genes
icd (OYT13_19485): NADP-dependent isocitrate dehydrogenase [K00031; EC 1.1.1.42]
OYT13_13190: AMP-binding protein [K01897; EC 6.2.1.3]
sodB (OYT13_19515): superoxide dismutase, Fe-Mn family [K04564; EC 1.15.1.1]
